Pseudomonas putida KT2440 merged with RP_model_1_4 (brsynth/rptools): metacyc:UDP-N-acetylmuramoyl-pentapeptide biosynthesis I (meso-diaminopimelate containing)
Organism: Pseudomonas putida KT2440
6 reactions and 7 genes.

reaction | equation | compartment | EC | gene rule | PMID
R27A5E88F | D-glutamate <=> L-glutamate | cytoplasm | 5.1.1.3 | MURI_PSEPK | -
R802C2BCE | UDP-N-acetyl-alpha-D-glucosamine + phosphoenolpyruvate => UDP-N-acetyl-3-O-(1-carboxyvinyl)-alpha-D-glucosamine + phosphate | cytoplasm | 2.5.1.7 | MURA_PSEPK | -
R30601BA8 | H(+) + UDP-N-acetyl-3-O-(1-carboxyvinyl)-alpha-D-glucosamine + NADPH => NADP(+) + UDP-N-acetyl-alpha-D-muramate | cytoplasm | 1.3.1.98 | MURB_PSEPK | -
R9E6DCA3A | ATP + L-alanine + UDP-N-acetyl-alpha-D-muramate => H(+) + UDP-N-acetyl-alpha-D-muramoyl-L-alanine + ADP + phosphate | cytoplasm | 6.3.2.8 | MURC_PSEPK | -
RF4DBBC5B | UDP-N-acetyl-alpha-D-muramoyl-L-alanine + ATP + D-glutamate => H(+) + ADP + phosphate + UDP-N-acetyl-alpha-D-muramoyl-L-alanyl-D-glutamate | cytoplasm | 6.3.2.9 | MURD_PSEPK | -
RBEF6EB74 | 2 D-alanine + ATP <=> H(+) + D-alanyl-D-alanine + ADP + phosphate | cytoplasm | 6.3.2.4 | DDLA_PSEPK or DDLB_PSEPK | -